Seed170187_1_SEED_model (streppneumo/isp): Nicotinate and nicotinamide metabolism
Organism: an organism or community that the file does not name
9 reactions and 8 genes.
The model file names no subsystems; reactions are grouped by the subsystem or pathway that their identifiers have in BiGG, VMH, KEGG or MetaCyc, so a group may be only a fragment of its pathway.

1. ATP:NAD+ 2'-phosphotransferase (rxn00077_c0), EC 2.7.1.23
   ATP + NAD <=> NADP + ADP  (cytosol)
   Genes: 0000000.0.peg.1017

2. ATP:nicotinamide-nucleotide adenylyltransferase (rxn00105_c0), EC 2.7.7.1
   Nicotinamide ribonucleotide + ATP <=> NAD + PPi  (cytosol)
   Genes: 0000000.0.peg.1630

3. Nicotinate D-ribonucleoside:orthophosphate ribosyltransferase (rxn01647_c0), EC 2.4.2.1
   Nicotinate D-ribonucleoside + Phosphate <=> Ribose 1-phosphate + Niacin  (cytosol)
   Genes: 0000000.0.peg.769 or 0000000.0.peg.773

4. Nicotinate D-ribonucleotide:pyrophosphate phosphoribosyltransferase (rxn01265_c0), EC 2.4.2.11
   Nicotinate ribonucleotide + PPi <=> H+ + Niacin + PRPP  (cytosol)
   Genes: 0000000.0.peg.1325

5. Nicotinate-nucleotide:pyrophosphate phosphoribosyltransferase (rxn02402_c0), EC 2.4.2.19
   Quinolinate + 2 H+ + PRPP => CO2 + Nicotinate ribonucleotide + PPi  (cytosol)
   Genes: 0000000.0.peg.1890

6. ATP:nicotinamide-nucleotide adenylyltransferase (rxn02155_c0), EC 2.7.7.1
   ATP + Nicotinate ribonucleotide <=> PPi + Deamido-NAD  (cytosol)
   Genes: 0000000.0.peg.1630

7. Deamino-NAD+:ammonia ligase (AMP-forming) (rxn00138_c0), EC 6.3.1.5
   ATP + NH3 + Deamido-NAD => AMP + NAD + PPi  (cytosol)
   Genes: 0000000.0.peg.1324

8. N-Ribosylnicotinamide:orthophosphate ribosyltransferase (rxn01646_c0), EC 2.4.2.1
   Phosphate + N-Ribosylnicotinamide <=> Ribose 1-phosphate + Nicotinamide  (cytosol)
   Genes: 0000000.0.peg.769 or 0000000.0.peg.773

9. Nicotinamide amidohydrolase (rxn00938_c0), EC 3.5.1.19
   Nicotinamide + H2O => NH3 + Niacin  (cytosol)
   Genes: 0000000.0.peg.1476

Genes: 0000000.0.peg.1476, 0000000.0.peg.1630, 0000000.0.peg.1017, 0000000.0.peg.1324, 0000000.0.peg.1890, 0000000.0.peg.769, 0000000.0.peg.773, 0000000.0.peg.1325